Methionine Metabolism in Rhodopseudomonas palustris BisA53
Subsystem of EMBL GEMs Rhodopseudomonas palustris BisA53, a genome-scale metabolic model of Rhodopseudomonas palustris BisA53. It holds 16 reactions and 20 genes.
The model file names no subsystems; reactions are grouped by the subsystem or pathway that their identifiers have in BiGG, VMH, KEGG or MetaCyc, so a group may be only a fragment of its pathway.

reaction | equation | compartment | EC | gene rule | PMID
HSERTA: Homoserine O trans acetylase | Acetyl-CoA + L-Homoserine ⇌ CoA + O Acetyl L homoserine | cytosol | 2.3.1.31 | WP_011662803.1 or (WP_011665722.1 and WP_011665723.1) | -
AHSERL2: O acetylhomoserine  thiol  lyase | Hydrogen sulfide + O Acetyl L homoserine → Acetate + H+ + L-Homocysteine | cytosol | 2.5.1.49 | WP_011662803.1 or WP_011663157.1 or WP_011664267.1 | -
AHCi: Adenosylhomocysteinase | S-Adenosyl-L-homocysteine + H2O ⇌ Adenosine + L-Homocysteine | cytosol | 3.3.1.1 | WP_011665588.1 | -
HCYSMT: Homocysteine S-methyltransferase | S-Adenosyl-L-methionine + L-Homocysteine → S-Adenosyl-L-homocysteine + H+ + L-Methionine | cytosol | 2.1.1.10 | WP_011665604.1 | -
CYTOM: Cytosine 5 methyltransferase | S-Adenosyl-L-methionine + Cytosine ⇌ S-Adenosyl-L-homocysteine + H+ + 5-Methylcytosine | cytosol | 2.1.1.37 | WP_041799827.1 | -
METAT: Methionine adenosyltransferase | ATP + H2O + L-Methionine → S-Adenosyl-L-methionine + Phosphate + Diphosphate | cytosol | 2.5.1.6 | WP_011665589.1 | -
METOX1s: Methionine oxidation (spontaneous) | Hydrogen peroxide + L-Methionine → H2O + L-Methionine Sulfoxide | cytosol | - | none (spontaneous) | -
METSOXR1: L-methionine-S-oxide reductase | L-Methionine Sulfoxide + Reduced thioredoxin → H2O + L-Methionine + Oxidized thioredoxin | cytosol | 1.8.4.14 | WP_011665347.1 or (WP_011661863.1 and WP_011666291.1) or (WP_011661912.1 and WP_011666291.1) | -
METOX2s: Methionine oxidation 2 (spontaneous) | Hydrogen peroxide + L-Methionine → H2O + L-methionine-R-sulfoxide | cytosol | - | none (spontaneous) | -
METSOXR2: L-methionine-R-sulfoxide reductase | L-methionine-R-sulfoxide + Reduced thioredoxin → H2O + L-Methionine + Oxidized thioredoxin | cytosol | 1.8.4.14 | WP_011665346.1 or WP_011665347.1 or (WP_011661863.1 and WP_011665346.1) or (WP_011661863.1 and WP_041799533.1) or (WP_011661912.1 and WP_011665346.1) or (WP_011661912.1 and WP_041799533.1) | -
METS: Methionine synthase | 5-Methyltetrahydrofolate + L-Homocysteine → H+ + L-Methionine + 5,6,7,8-Tetrahydrofolate | cytosol | 2.1.1.13 | WP_011662922.1 or WP_011665168.1 or WP_011665594.1 or WP_041799807.1 | -
METS_1: METS | 5-Methyltetrahydrofolate + L-Homocysteine → L-Methionine + 5,6,7,8-Tetrahydrofolate | cytosol | 2.1.1.13 | WP_011665168.1 or WP_041799807.1 | -
HSST: Homoserine O-succinyltransferase | L-Homoserine + Succinyl-CoA → CoA + O-Succinyl-L-homoserine | cytosol | 2.3.1.46 | - | -
SHSL1: O-succinylhomoserine lyase (L-cysteine) | L-Cysteine + O-Succinyl-L-homoserine → L-Cystathionine + H+ + Succinate | cytosol | 2.5.1.48 | WP_011664267.1 | -
CYSTL: Cystathionine b-lyase | L-Cystathionine + H2O → L-Homocysteine + Ammonium + Pyruvate | cytosol | 4.4.1.8 | WP_011663157.1 or WP_011664143.1 | -
SHSL2r: O-succinylhomoserine lyase (H2S) | Hydrogen sulfide + O-Succinyl-L-homoserine → H+ + L-Homocysteine + Succinate | cytosol | 2.5.1.48 | WP_011662803.1 | -